KBase model GCF_000006865.1: Butanoate metabolism
Organism: Lactococcus lactis subsp. lactis Il1403
3 reactions and 3 genes.
The model file names no subsystems; reactions are grouped by the subsystem or pathway that their identifiers have in BiGG, VMH, KEGG or MetaCyc, so a group may be only a fragment of its pathway.

- NAD + BDOH ⇌ NADH + H+ + ACTN in the cytosol. (R,R)-Butane-2,3-diol:NAD+ oxidoreductase (EC 1.1.1.4), encoded by L118271 or L117145. KEGG R02946.
- NAD + ACTN ⇌ NADH + H+ + DTYL in the cytosol. Acetoin:NAD+ oxidoreductase (EC 1.1.1.-, 1.1.1.304, 1.1.1.5), encoded by L118271. KEGG R09078.
- ATP + CoA + Acetoacetate → PPi + AMP + H+ + Acetoacetyl-CoA in the cytosol. Acetoacetate:CoA ligase (AMP-forming) (EC 6.2.1.16), encoded by L24742. KEGG R01357.